Leucine Biosynthesis (SMP0403826)

Organism: Escherichia coli IAI39
Category: Metabolite Pathway / Metabolic
Propagated by homology from SMP0000831

Description
Leucine biosynthesis involves a five-step conversion process starting with the valine precursor 2-keto-isovalerate interacting with acetyl-CoA and water through a 2-isopropylmalate synthase resulting in Coenzyme A, hydrogen Ion and 2-isopropylmalic acid. The latter compound reacts with isopropylmalate isomerase which dehydrates the compound resulting in a Isopropylmaleate. This compound reacts with water through a isopropylmalate isomerase resulting in 3-isopropylmalate. This compound interacts with a NAD-driven D-malate / 3-isopropylmalate dehydrogenase results in 2-isopropyl-3-oxosuccinate. This compound interacts spontaneously with hydrogen resulting in the release of carbon dioxide and ketoleucine. Ketoleucine interacts in a reversible reaction with L-glutamic acid through a branched-chain amino-acid aminotransferase resulting in Oxoglutaric acid and L-leucine. L-leucine can then be exported outside the cytoplasm through a transporter: L-amino acid efflux transporter. In the final step, ketoleucine can be catalyzed to form L-leucine by branched-chain amino-acid aminotransferase (IlvE) and tyrosine aminotransferase (TryB). L-Glutamic acid can also be transformed into oxoglutaric acid by these two enzymes. Tyrosine aminotransferase can be suppressed by lecuine, and inhibited by 2-keto-isovarlerate and its end product, tyrosine. 2-ketoisocaproate can not be introduced if 2-keto-isovarlerate inhibit TyrB and IlvE is absent.

References
PMID 1630901, PMID 9278503, PMID 16738553, PMID 2124684, PMID 9003442, PMID 8875643, PMID 9086278, PMID 9097040, PMID 3897211, PMID 392469, PMID 3550695, PMID 3521591, PMID 3907634, PMID 3308851